Pathway: RNA polymerase - Clostridium botulinum F Langeland
KEGG pathway cbf03020
Organism: Clostridium botulinum F Langeland (Prokaryotes > Bacteria > Clostridia > Clostridium)
Genes are placed on KEGG's reference pathway by orthology. The organism may not use every step.
Class: Genetic Information Processing > Transcription

Genes
- rpoB (CLI_3671): DNA-directed RNA polymerase, beta subunit [K03043; EC 2.7.7.6]
- rpoC (CLI_3670): DNA-directed RNA polymerase, beta' subunit [K03046; EC 2.7.7.6]
- rpoA (CLI_3634): DNA-directed RNA polymerase, alpha subunit [K03040; EC 2.7.7.6]
- rpoZ (CLI_2574): DNA-directed RNA polymerase, omega subunit [K03060; EC 2.7.7.6]
